One subsystem of AGORA2 Ruminococcaceae nov ERR1203965, a genome-scale metabolic model of Ruminococcaceae nov ERR1203965, version 2.01: 3 reactions and 11 genes.

- L-Arogenate + NAD+ <-> CO2 + NADH + L-tyrosine in the cytosol. Arogenate dehydrogenase (NAD+) (EC 1.3.1.43), encoded by ERR1203965.contigs.RAST.CDS.978.
- L-Arogenate + NADP+ <-> CO2 + NADPH + L-tyrosine in the cytosol. Arogenate dehydrogenase (NADP+) (EC 1.3.1.78), encoded by ERR1203965.contigs.RAST.CDS.978.
- 2-Oxoglutarate + L-tyrosine <-> 3-(4-hydroxyphenyl)pyruvate + L-glutamate in the cytosol. Tyrosine Transaminase (EC 2.6.1.1, 2.6.1.5, 2.6.1.57, 2.6.1.9), encoded by (ERR1203965.contigs.RAST.CDS.127 or ERR1203965.contigs.RAST.CDS.2870 or ERR1203965.contigs.RAST.CDS.2392 or ERR1203965.contigs.RAST.CDS.2289 or ERR1203965.contigs.RAST.CDS.771 or ERR1203965.contigs.RAST.CDS.957 or ERR1203965.contigs.RAST.CDS.3028 or ERR1203965.contigs.RAST.CDS.429 or ERR1203965.contigs.RAST.CDS.2290) or ERR1203965.contigs.RAST.CDS.127 or (unknown gene and ERR1203965.contigs.RAST.CDS.1384).

Subsystem: Tyrosine metabolism